Cardiolipin Biosynthesis CL(i-13:0/a-17:0/a-25:0/a-25:0) (SMP0056005, PW056923)

Organism: Homo sapiens
Category: Metabolite Pathway / Disease

Steps
1. NADH + Dihydroxyacetone phosphate + Hydrogen Ion => NAD + Glycerol 3-phosphate; catalyst: Glycerol-3-phosphate dehydrogenase [NAD(+)], cytoplasmic (GPD1)
2. Isotridecanoyl-CoA + Glycerol 3-phosphate => Coenzyme A + LPA(i-13:0/0:0); catalyst: Glycerol-3-phosphate acyltransferase 1, mitochondrial (GPAM)
3. Anteisoheptadecanoyl-CoA + LPA(i-13:0/0:0) => Coenzyme A + PA(i-13:0/a-17:0); catalyst: 1-acyl-sn-glycerol-3-phosphate acyltransferase epsilon (AGPAT5)
4. Cytidine triphosphate + PA(i-13:0/a-17:0) => CDP-DG(i-13:0/a-17:0) + Pyrophosphate; catalyst: Phosphatidate cytidylyltransferase 2 (CDS2); EC 2.7.7.41
5. CDP-DG(i-13:0/a-17:0) + Glycerol 3-phosphate => Cytidine monophosphate + PGP(i-13:0/a-17:0); catalyst: CDP-diacylglycerol--glycerol-3-phosphate 3-phosphatidyltransferase, mitochondrial (PGS1); EC 2.7.8.5
6. Water + PGP(i-13:0/a-17:0) => PG(i-13:0/a-17:0) + Phosphate; catalyst: Phosphatidylglycerophosphatase and protein-tyrosine phosphatase 1 (PTPMT1)
7. PG(i-13:0/a-17:0) + CDP-DG(a-25:0/a-25:0) => Cytidine monophosphate + CL(i-13:0/a-17:0/a-25:0/a-25:0); catalyst: Cardiolipin synthase (CRLS1)

Linked pathways
Glycolysis via Dihydroxyacetone phosphate

Proteins
Phosphatidate cytidylyltransferase 2 (CDS2, O95674); Cardiolipin synthase (CRLS1, Q9UJA2); CDP-diacylglycerol--glycerol-3-phosphate 3-phosphatidyltransferase, mitochondrial (PGS1, Q32NB8); Glycerol-3-phosphate acyltransferase 1, mitochondrial (GPAM, Q9HCL2); Glycerol-3-phosphate dehydrogenase [NAD(+)], cytoplasmic (GPD1, P21695); Phosphatidylglycerophosphatase and protein-tyrosine phosphatase 1 (PTPMT1, Q8WUK0); 1-acyl-sn-glycerol-3-phosphate acyltransferase epsilon (AGPAT5, Q9NUQ2)

Metabolites
Anteisoheptadecanoyl-CoA; CDP-DG(a-25:0/a-25:0); CDP-DG(i-13:0/a-17:0); CL(i-13:0/a-17:0/a-25:0/a-25:0); Coenzyme A; Cytidine monophosphate; Cytidine triphosphate; Dihydroxyacetone phosphate; Glycerol 3-phosphate; Hydrogen Ion; Isotridecanoyl-CoA; LPA(i-13:0/0:0); NAD; NADH; PA(i-13:0/a-17:0); PG(i-13:0/a-17:0); PGP(i-13:0/a-17:0); Phosphate; Pyrophosphate; Water

Summary
Cardiolipin (CL) is an important component of the inner mitochondrial membrane where it constitutes about 20% of the total lipid composition. It is essential for the optimal function of numerous enzymes that are involved in mitochondrial energy metabolism. (Wikipedia) Cardiolipin biosynthesis occurs mainly in the mitochondria, but there also exists an alternative synthesis route for CDP-diacylglycerol that takes place in the endoplasmic reticulum. This second route may supplement this pathway. All membrane-localized enzymes are coloured dark green in the image. First, dihydroxyacetone phosphate (or glycerone phosphate) from glycolysis is used by the cytosolic enzyme glycerol-3-phosphate dehydrogenase [NAD(+)] to synthesize sn-glycerol 3-phosphate. Second, the mitochondrial outer membrane enzyme glycerol-3-phosphate acyltransferase esterifies an acyl-group to the sn-1 position of sn-glycerol 3-phosphate to form 1-acyl-sn-glycerol 3-phosphate (lysophosphatidic acid or LPA). Third, the enzyme 1-acyl-sn-glycerol-3-phosphate acyltransferase converts LPA into phosphatidic acid (PA or 1,2-diacyl-sn-glycerol 3-phosphate) by esterifying an acyl-group to the sn-2 position of the glycerol backbone. PA is then transferred to the inner mitochondrial membrane to continue cardiolipin synthesis. Fourth, magnesium-dependent phosphatidate cytidylyltransferase catalyzes the conversion of PA into CDP-diacylglycerol. Fifth, CDP-diacylglycerol--glycerol-3-phosphate 3-phosphatidyltransferase synthesizes phosphatidylglycerophosphate (PGP). Sixth, phosphatidylglycerophosphatase and protein-tyrosine phosphatase dephosphorylates PGP to form phosphatidylglycerol (PG). Last, cardiolipin synthase catalyzes the synthesis of cardiolipin by transferring a phosphatidyl group from a second CDP-diacylglycerol to PG. It requires a divalent metal cation cofactor. Newly synthesized cardiolipins undergo remodeling, a process carried out by the enzyme tafazzin. A mutated tafazzin gene disrupts this post-synthetic remodeling and causes Barth syndrome (BTHS), an X-linked human disease (PMID: 16973164). BTHS patients seem to lack acyl specificity and consequently, many potential cardiolipin species can exist (PMID: 16226238).

References
PMID 16678169, PMID 21173190, PMID 22409430, PMID 18238778, PMID 16460752, PMID 24549054, PMID 7772607, PMID 14702039, PMID 17974005